Path2Models BMID000000140394: Synthesis and degradation of ketone bodies
Organism: Heliobacterium modesticaldum (strain ATCC 51547 / Ice1)
1 reaction and 1 gene.
The model assigns no subsystems; reactions are grouped by the KEGG pathway of their KEGG reaction, so a group may be only a fragment of its pathway. Arrows are two-way because the pipeline did not curate directions.

reaction | equation | compartment | EC | gene rule | PMID
MNXR341_i: Acetyl-CoA:acetyl-CoA C-acetyltransferase | CoA + acetoacetyl-CoA(4-) ⇌ 2 acetyl-CoA(4-) | intracellular | 2.3.1.16, 2.3.1.9 | HM1_0896 | -